1778.48 (emmamglass/ProbioticsAndWomensHealth): Valine, leucine and isoleucine degradation
Organism: Mycobacterium gordonae
23 reactions and 175 genes.
The model file names no subsystems; reactions are grouped by the subsystem or pathway that their identifiers have in BiGG, VMH, KEGG or MetaCyc, so a group may be only a fragment of its pathway.
Gene identifiers with a prefix, such as mhas:MHAS_01396, appear to be sequence matches in KEGG and can belong to other species.

reaction | equation | compartment | EC | gene rule | PMID
rxn27956_c: Isovaleryl-Coa Dehydrogenase | Isovaleryl-CoA + FAD <=> Dimethylacryloyl-CoA + FADH2 | cytosol | 1.3.8.4, 1.3.99.10, 1.3.99.3 | mhas:MHAS_01396 or mmi:MMAR_1509 or rpa:RPA4798 or mdu:MDUV_20350 or reh:H16_B0722 or msg:MSMEI_0516 or mtuc:J113_21320 or psee:FRP1_20730 or mfj:MFLOJ_32130 or mid:MIP_01327 or boz:DBV39_08730 or mmae:MMARE11_04450 or fal:FRAAL2621 or mit:OCO_13750 or mav:MAV_2593 or hru:Halru_1330 or rpa:RPA1709 or aex:Astex_2031 or eke:EK0264_09235 or mmm:W7S_13900 or mmi:MMAR_3982 or zal:AZF00_07060 or dit:C3V38_08715 or rpx:Rpdx1_4212 or rrs:RoseRS_2972 or src:M271_00465 or psey:GU243_03785 or mavi:RC58_01110 or mfj:MFLOJ_57190 or sand:H3309_14440 or err:DVR09_05375 or mxe:MYXE_08240 or msa:Mycsm_01554 or mfj:MFLOJ_36550 or rin:ACS15_4403 or bxe:Bxe_C0702 or mcht:MCHIJ_36990 or rpa:RPA1708 or fre:Franean1_4497 or rbs:RHODOSMS8_00513 or rpc:RPC_2197 or mhas:MHAS_03063 or mav:MAV_1877 or rpa:RPA1236 or mdx:BTO20_29120 or mit:OCO_13430 or mmi:MMAR_0156 or reu:Reut_B3835 or mjl:Mjls_4097 or mkn:MKAN_15015 or mfj:MFLOJ_55830 or pseh:XF36_10175 or gor:KTR9_2786 or rha:RHA1_ro10306 or brq:CIT40_04990 or mit:OCO_02680 or mfj:MFLOJ_45850 or rpa:RPA1710 or mfj:MFLOJ_55000 or cuh:BJN34_31060 or toy:FO059_01120 | -
rxn35541_c: Enoyl-Coa Hydratase, 3-Hydroxyisovaleryl-Coa Forming | H2O + Dimethylacryloyl-CoA <=> 3-Hydroxyisovaleryl-CoA | cytosol | 4.2.1.17 | mmm:W7S_17590 or mit:OCO_28130 or mshg:MSG_04835 or mthn:4412656_03735 or mli:MULP_04610 or sen:SACE_5406 or sle:sle_61240 or axy:AXYL_00883 or mmal:CKJ54_03765 or mmi:MMAR_4536 or dex:HWD60_13890 or mcz:BN45_51058 or mye:AB431_25565 or mye:AB431_14425 or mav:MAV_1283 or mmi:MMAR_2863 or mhas:MHAS_00736 or mkn:MKAN_19490 or mtu:Rv0456c or mcht:MCHIJ_42380 or mkn:MKAN_08175 or fal:FRAAL4766 or sok:D0B54_16600 or mid:MIP_05653 or mli:MULP_00466 or pmob:HG718_14200 or mkn:MKAN_27170 or mia:OCU_48680 or mjd:JDM601_3765 or mfj:MFLOJ_07070 or mpa:MAP_1486c or mav:MAV_0867 or mmae:MMARE11_50640 or mmae:MMARE11_47820 or mmm:W7S_02540 or mit:OCO_08970 or mmi:MMAR_1004 or mrh:MycrhN_0133 or mul:MUL_0713 or mmal:CKJ54_06980 or mmal:CKJ54_02690 or mfj:MFLOJ_44180 or mmal:CKJ54_08285 or mxe:MYXE_08310 or mye:AB431_01850 | -
rxn27997_c: Beta-Methylcrotonyl-Coa Carboxylase | ATP + H2CO3 + Dimethylacryloyl-CoA => 3-Methylglutaconyl-CoA + ADP + Phosphate + H+ | cytosol | 6.4.1.4 | mmi:MMAR_3849 or pbf:CFX0092_A2467 | -
rxn02949_c: (S)-3-Hydroxyisobutyryl-CoA hydro-lyase | Methacrylyl-CoA + H2O <=> (S)-3-Hydroxyisobutyryl-CoA | cytosol | 4.2.1.17 | mmm:W7S_17590 or mit:OCO_28130 or mshg:MSG_04835 or mthn:4412656_03735 or mli:MULP_04610 or sen:SACE_5406 or sle:sle_61240 or axy:AXYL_00883 or mmal:CKJ54_03765 or mmi:MMAR_4536 or dex:HWD60_13890 or mcz:BN45_51058 or mye:AB431_25565 or mye:AB431_14425 or mav:MAV_1283 or mmi:MMAR_2863 or mhas:MHAS_00736 or mkn:MKAN_19490 or mtu:Rv0456c or mcht:MCHIJ_42380 or mkn:MKAN_08175 or fal:FRAAL4766 or sok:D0B54_16600 or mid:MIP_05653 or mli:MULP_00466 or pmob:HG718_14200 or mkn:MKAN_27170 or mia:OCU_48680 or mjd:JDM601_3765 or mfj:MFLOJ_07070 or mpa:MAP_1486c or mav:MAV_0867 or mmae:MMARE11_50640 or mmae:MMARE11_47820 or mmm:W7S_02540 or mit:OCO_08970 or mmi:MMAR_1004 or mrh:MycrhN_0133 or mul:MUL_0713 or mmal:CKJ54_06980 or mmal:CKJ54_02690 or mfj:MFLOJ_44180 or mmal:CKJ54_08285 or mxe:MYXE_08310 or mye:AB431_01850 | -
rxn37861_c: Unsaturated Acyl-Coa Hydratase | 2-methyl-3-hydroxy-butyryl-CoA <=> Tiglyl-CoA + H2O | cytosol | 4.2.1.17 | mmm:W7S_17590 or mit:OCO_28130 or mshg:MSG_04835 or mthn:4412656_03735 or mli:MULP_04610 or sen:SACE_5406 or sle:sle_61240 or axy:AXYL_00883 or mmal:CKJ54_03765 or mmi:MMAR_4536 or dex:HWD60_13890 or mcz:BN45_51058 or mye:AB431_25565 or mye:AB431_14425 or mav:MAV_1283 or mmi:MMAR_2863 or mhas:MHAS_00736 or mkn:MKAN_19490 or mtu:Rv0456c or mcht:MCHIJ_42380 or mkn:MKAN_08175 or fal:FRAAL4766 or sok:D0B54_16600 or mid:MIP_05653 or mli:MULP_00466 or pmob:HG718_14200 or mkn:MKAN_27170 or mia:OCU_48680 or mjd:JDM601_3765 or mfj:MFLOJ_07070 or mpa:MAP_1486c or mav:MAV_0867 or mmae:MMARE11_50640 or mmae:MMARE11_47820 or mmm:W7S_02540 or mit:OCO_08970 or mmi:MMAR_1004 or mrh:MycrhN_0133 or mul:MUL_0713 or mmal:CKJ54_06980 or mmal:CKJ54_02690 or mfj:MFLOJ_44180 or mmal:CKJ54_08285 or mxe:MYXE_08310 or mye:AB431_01850 | -
rxn38055_c: Valine Transaminase | L-Valine + 2-Oxoglutarate <=> 3-Methyl-2-oxobutanoate + L-Glutamate | cytosol | 2.6.1.42, 2.6.1.6 | mkn:MKAN_02965 | -
rxn38053_c: Isoleucine Transaminase | L-Isoleucine + 2-Oxoglutarate <=> 3MOP + L-Glutamate | cytosol | 2.6.1.42 | mkn:MKAN_02965 | -
rxn38054_c: BRANCHED-CHAINAMINOTRANSFERLEU-RXN | L-Leucine + 2-Oxoglutarate <=> 4MOP + L-Glutamate | cytosol | 2.6.1.42, 2.6.1.6, 2.6.1.67 | mkn:MKAN_02965 | -
rxn02926_c: L-3-Amino-isobutanoate:2-oxoglutarate aminotransferase | L-3-Amino-isobutyrate + 2-Oxoglutarate <=> L-Glutamate + 3-Oxo-2-methylpropanoate | cytosol | 2.6.1.22 | mshg:MSG_01956 | -
rxn32720_c: (S)-Methylmalonate semialdehyde:NAD+ oxidoreductase | 3-Oxo-2-methylpropanoate + H2O + NAD <=> Methylmalonate + NADH + 2 H+ | cytosol | 1.2.1.3 | masy:DPH57_24730 or mchi:AN480_06985 or fre:Franean1_3281 or msg:MSMEI_0320 or myo:OEM_16600 or mft:XA26_02710 or mit:OCO_06050 or gai:IMCC3135_15985 or mmm:W7S_06085 or bug:BC1001_5191 or mjl:Mjls_4144 or fal:FRAAL2896 or mkn:MKAN_16070 or mmi:MMAR_0472 or mphl:MPHLCCUG_04190 or mjd:JDM601_3733 or mkn:MKAN_05790 or mrh:MycrhN_0082 or mjd:JDM601_3806 | -
rxn35554_c: 3-methyl-2-oxobutanoate dehydrogenase, 4-Methyl-2-oxopentanoate transforming | TPP + H+ + 4MOP <=> 3-Methyl-1-hydroxybutyl-TPP + CO2 | cytosol | 1.2.4.4 | sta:STHERM_c19760 or palg:HFP57_16350 or mrh:MycrhN_0137 or mthn:4412656_03742 | -
rxn00804_c: L-leucine:NAD+ oxidoreductase(deaminating) | L-Leucine + H2O + NAD <=> 4MOP + NADH + NH3 + H+ | cytosol | 1.4.1.9 | phh:AFB00_13260 | -
rxn35553_c: 3-methyl-2-oxobutanoate dehydrogenase, 3-Methyl-2-oxopentanoate transforming | TPP + H+ + 3MOP <=> 2-Methyl-1-hydroxybutyl-TPP + CO2 | cytosol | 1.2.4.4 | sta:STHERM_c19760 or palg:HFP57_16350 or mrh:MycrhN_0137 or mthn:4412656_03742 | -
rxn35549_c: 3-methyl-2-oxobutanoate dehydrogenase | TPP + H+ + 3-Methyl-2-oxobutanoate <=> CO2 + 2-Methyl-1-hydroxypropyl-TPP | cytosol | 1.2.4.4 | sta:STHERM_c19760 or palg:HFP57_16350 or mrh:MycrhN_0137 or mthn:4412656_03742 | -
rxn35551_c: 3-methyl-2-oxobutanoate dehydrogenase, 2-Methyl-1-hydroxypropyl-ThPP transforming | 2-Methyl-1-hydroxypropyl-TPP + Lipoamide <=> TPP + S-(2-Methylpropionyl)-dihydrolipoamide | cytosol | 1.2.4.4 | sta:STHERM_c19760 or palg:HFP57_16350 or mrh:MycrhN_0137 or mthn:4412656_03742 | -
rxn01045_c: L-Valine:NAD+ oxidoreductase(deaminating) | H2O + NAD + L-Valine <=> NADH + NH3 + H+ + 3-Methyl-2-oxobutanoate | cytosol | 1.4.1.-, 1.4.1.23, 1.4.1.9 | phh:AFB00_13260 | -
rxn35544_c: 3-Hydroxy-2-methylpropanoate:NAD+ oxidoreductase | (2R)-3-hydroxy-2-methylpropanoate + NAD <=> (2S)-2-methyl-3-oxopropanoate + NADH + H+ | cytosol | 1.1.1.31, 1.1.1.35 | mpa:MAP_0604 or myo:OEM_43330 or mcht:MCHIJ_28450 or blut:EW640_11700 or mcb:Mycch_0903 or mjd:JDM601_3495 or mfj:MFLOJ_44180 | -
rxn35548_c: Methylmalonate-Semialdehyde Dehydrogenase (Acylating) | NAD + CoA + (2S)-2-methyl-3-oxopropanoate <=> NADH + CO2 + Propionyl-CoA | cytosol | 1.2.1.27 | mmi:MMAR_1079 | -
rxn33120_c: Acetyl-Coa C-Acyltransferase | 2-Methylacetoacetyl-CoA + CoA <=> Acetyl-CoA + Propionyl-CoA | cytosol | 2.3.1.16, 2.3.1.9 | mce:MCAN_28181 or mmi:MMAR_0142 or mfj:MFLOJ_47960 or mfj:MFLOJ_55850 or mit:OCO_20840 or aym:YM304_01060 or rpj:N234_10955 or mdu:MDUV_19970 or mshg:MSG_01227 or bcai:K788_0001075 or mye:AB431_15915 or bsol:FSW04_25125 or tsv:DSM104635_03035 or mmi:MMAR_4740 | -
rxn20619_c: Propionyl-Coa Carboxylase | ATP + Propionyl-CoA + H2CO3 => ADP + Phosphate + H+ + D-methylmalonyl-CoA | cytosol | 6.4.1.3 | mmae:MMARE11_37340 or mao:MAP4_0378 or cdh:CDB402_2049 or mmi:MMAR_1256 or mli:MULP_04751 or mcx:BN42_40171 or rbm:TEF_07015 | -
rxn01996_c: Methylmalonyl-Coa Epimerase | L-methylmalonyl-CoA <=> D-methylmalonyl-CoA | cytosol | 5.1.99.1 | rub:GBA63_09475 or ccup:BKK81_19465 or mtu:Rv1322A | -
rxn20202_c: (R)-Methylmalonyl-Coa Coa-Carbonylmutase | L-methylmalonyl-CoA <=> Succinyl-CoA | cytosol | 5.4.99.2 | mmal:CKJ54_14320 or mkn:MKAN_10410 or mfj:MFLOJ_10960 or myo:OEM_07150 or lis:LIL_20263 | -
rxn35545_c: (2S,3S)-3-hydroxy-2-methylbutanoyl-CoA:NAD+ oxidoreductase | NAD + 2-methyl-3-hydroxy-butyryl-CoA <=> NADH + H+ + 2-Methylacetoacetyl-CoA | cytosol | 1.1.1.178, 1.1.1.35 | sale:EPH95_16455 or adi:B5T_03344 or aln:AS19_06730 or vig:BKP57_16440 or sure:SporoP32a_04750 or mfj:MFLOJ_44180 | -